# Cardiolipin Biosynthesis CL(i-14:0/i-14:0/i-12:0/a-13:0)[rac] (SMP0392817)

Organism: Homo sapiens
Category: Metabolite Pathway / Metabolic

## Reactions among these elements
1. Dihydroxyacetone phosphate + NADH => Glycerol 3-phosphate + NAD; catalysed by Glycerol-3-phosphate dehydrogenase [NAD(+)], cytoplasmic (GPD1)
2. Isotetradecanoyl-CoA + Glycerol 3-phosphate => Coenzyme A + LysoPA(i-14:0/0:0); catalysed by Glycerol-3-phosphate acyltransferase (GPAM)
3. LysoPA(i-14:0/0:0) + Isotetradecanoyl-CoA => PA(i-14:0/i-14:0) + Coenzyme A; catalysed by 1-Acyl-sn-glycerol-3-phosphate acyltransferase epsilon (AGPAT5)
4. Cytidine triphosphate + PA(i-14:0/i-14:0) => Pyrophosphate + CDP-DG(i-14:0/i-14:0); catalysed by Phosphatidate cytidylyltransferase 2 (CDS2)
5. CDP-DG(i-14:0/i-14:0) + Glycerol 3-phosphate => PGP(i-14:0/i-14:0) + Cytidine monophosphate; catalysed by CDP-diacylglycerol--glycerol-3-phosphate 3-phosphatidyltransferase, mitochondrial (PGS1)

## Proteins
Glycerol-3-phosphate dehydrogenase [NAD(+)], cytoplasmic (GPD1, P21695); 1-Acyl-sn-glycerol-3-phosphate acyltransferase epsilon (AGPAT5, Q9NUQ2); Phosphatidate cytidylyltransferase 2 (CDS2, O95674); CDP-diacylglycerol--glycerol-3-phosphate 3-phosphatidyltransferase, mitochondrial (PGS1, Q32NB8); Phosphatidylglycerophosphatase and protein-tyrosine phosphatase 1 (PTPMT1, Q8WUK0); Cardiolipin synthase (CRLS1, Q9UJA2); Glycerol-3-phosphate acyltransferase

## Genes in the diagram
GPAM

## Metabolites
CDP-DG(i-12:0/a-13:0); CDP-DG(i-14:0/i-14:0); Coenzyme A; Cytidine monophosphate; Cytidine triphosphate; Dihydroxyacetone phosphate; Glycerol 3-phosphate; Hydrogen Ion; Isotetradecanoyl-CoA; LysoPA(i-14:0/0:0); NAD; NADH; PA(i-14:0/i-14:0); PG(16:0/16:0); PGP(i-14:0/i-14:0); Phosphate; Pyrophosphate; Water

## Summary
Cardiolipin (CL) is an important component of the inner mitochondrial membrane where it constitutes about 20% of the total lipid composition. It is essential for the optimal function of numerous enzymes that are involved in mitochondrial energy metabolism (Wikipedia). Cardiolipin biosynthesis occurs mainly in the mitochondria, but there also exists an alternative synthesis route for CDP-diacylglycerol that takes place in the endoplasmic reticulum. This second route may supplement this pathway. All membrane-localized enzymes are coloured dark green in the image. First, dihydroxyacetone phosphate (or glycerone phosphate) from glycolysis is used by the cytosolic enzyme glycerol-3-phosphate dehydrogenase [NAD(+)] to synthesize sn-glycerol 3-phosphate. Second, the mitochondrial outer membrane enzyme glycerol-3-phosphate acyltransferase esterifies an acyl-group to the sn-1 position of sn-glycerol 3-phosphate to form 1-acyl-sn-glycerol 3-phosphate (lysophosphatidic acid or LPA). Third, the enzyme 1-acyl-sn-glycerol-3-phosphate acyltransferase converts LPA into phosphatidic acid (PA or 1,2-diacyl-sn-glycerol 3-phosphate) by esterifying an acyl-group to the sn-2 position of the glycerol backbone. PA is then transferred to the inner mitochondrial membrane to continue cardiolipin synthesis. Fourth, magnesium-dependent phosphatidate cytidylyltransferase catalyzes the conversion of PA into CDP-diacylglycerol. Fifth, CDP-diacylglycerol--glycerol-3-phosphate 3-phosphatidyltransferase synthesizes phosphatidylglycerophosphate (PGP). Sixth, phosphatidylglycerophosphatase and protein-tyrosine phosphatase dephosphorylates PGP to form phosphatidylglycerol (PG). Last, cardiolipin synthase catalyzes the synthesis of cardiolipin by transferring a phosphatidyl group from a second CDP-diacylglycerol to PG. It requires a divalent metal cation cofactor.

## References
PMID 16678169, PMID 21173190, PMID 22409430, PMID 16460752, PMID 24549054, PMID 7772607, PMID 14702039, PMID 17974005